# Cardiolipin Biosynthesis CL(22:5(7Z,10Z,13Z,16Z,19Z)/18:4(6Z,9Z,12Z,15Z)/20:4(5Z,8Z,11Z,14Z)/18:1(9Z)) (SMP0244956)

Organism: Homo sapiens
Category: Metabolite Pathway / Metabolic

## Summary
Cardiolipin (CL) is an important component of the inner mitochondrial membrane where it constitutes about 20% of the total lipid composition. It is essential for the optimal function of numerous enzymes that are involved in mitochondrial energy metabolism (Wikipedia). Cardiolipin biosynthesis occurs mainly in the mitochondria, but there also exists an alternative synthesis route for CDP-diacylglycerol that takes place in the endoplasmic reticulum. This second route may supplement this pathway. All membrane-localized enzymes are coloured dark green in the image. First, dihydroxyacetone phosphate (or glycerone phosphate) from glycolysis is used by the cytosolic enzyme glycerol-3-phosphate dehydrogenase [NAD(+)] to synthesize sn-glycerol 3-phosphate. Second, the mitochondrial outer membrane enzyme glycerol-3-phosphate acyltransferase esterifies an acyl-group to the sn-1 position of sn-glycerol 3-phosphate to form 1-acyl-sn-glycerol 3-phosphate (lysophosphatidic acid or LPA). Third, the enzyme 1-acyl-sn-glycerol-3-phosphate acyltransferase converts LPA into phosphatidic acid (PA or 1,2-diacyl-sn-glycerol 3-phosphate) by esterifying an acyl-group to the sn-2 position of the glycerol backbone. PA is then transferred to the inner mitochondrial membrane to continue cardiolipin synthesis. Fourth, magnesium-dependent phosphatidate cytidylyltransferase catalyzes the conversion of PA into CDP-diacylglycerol. Fifth, CDP-diacylglycerol--glycerol-3-phosphate 3-phosphatidyltransferase synthesizes phosphatidylglycerophosphate (PGP). Sixth, phosphatidylglycerophosphatase and protein-tyrosine phosphatase dephosphorylates PGP to form phosphatidylglycerol (PG). Last, cardiolipin synthase catalyzes the synthesis of cardiolipin by transferring a phosphatidyl group from a second CDP-diacylglycerol to PG. It requires a divalent metal cation cofactor.

## Proteins
Glycerol-3-phosphate dehydrogenase [NAD(+)], cytoplasmic (GPD1, P21695); 1-Acyl-sn-glycerol-3-phosphate acyltransferase epsilon (AGPAT5, Q9NUQ2); Phosphatidate cytidylyltransferase 2 (CDS2, O95674); CDP-diacylglycerol--glycerol-3-phosphate 3-phosphatidyltransferase, mitochondrial (PGS1, Q32NB8); Phosphatidylglycerophosphatase and protein-tyrosine phosphatase 1 (PTPMT1, Q8WUK0); Cardiolipin synthase (CRLS1, Q9UJA2); Glycerol-3-phosphate acyltransferase

## Genes in the diagram
GPAM

## Metabolites
CDP-DG(20:4(5Z,8Z,11Z,14Z)/18:1(9Z)); Clupanodonoyl-CoA; Coenzyme A; Cytidine monophosphate; Cytidine triphosphate; Dihydroxyacetone phosphate; Glycerol 3-phosphate; Hydrogen Ion; LysoPA(22:5(7Z,10Z,13Z,16Z,19Z)/0:0); NAD; NADH; PA(22:5(7Z,10Z,13Z,16Z,19Z)/18:4(6Z,9Z,12Z,15Z)); PG(16:0/16:0); Phosphate; Pyrophosphate; Stearidonoyl-CoA; Water

## Reactions among these elements
1. Dihydroxyacetone phosphate + NADH => Glycerol 3-phosphate + NAD; enzyme: Glycerol-3-phosphate dehydrogenase [NAD(+)], cytoplasmic (GPD1)
2. Clupanodonoyl-CoA + Glycerol 3-phosphate => Coenzyme A + LysoPA(22:5(7Z,10Z,13Z,16Z,19Z)/0:0); enzyme: Glycerol-3-phosphate acyltransferase (GPAM)

## References
PMID 16678169, PMID 21173190, PMID 22409430, PMID 16460752, PMID 24549054, PMID 7772607, PMID 14702039, PMID 17974005